One subsystem of AGORA2 Acinetobacter baumannii AB 1582 8, a genome-scale metabolic model of Acinetobacter baumannii AB 1582 8, version 2.01: 22 reactions and 28 genes.

- ammonioacetone + H2O + O2 -> Hydrogen peroxide + methylglyoxal + Ammonium in the cytosol. Aminoacetone:Oxygen Oxidoreductase (Deaminating) (Flavin-Containing) (EC 1.4.3.21, 1.4.3.4, 1.4.3.6), encoded by B741_RS0108845.
- L-aspartate + ATP -> 4-Phospho-L-aspartate + ADP in the cytosol. aspartate kinase, irreversible, encoded by 1221245.3.8.peg.
- L-Aspartate 4-semialdehyde + NADP+ + phosphate <-> 4-Phospho-L-aspartate + H+ + NADPH in the cytosol. aspartate-semialdehyde dehydrogenase (EC 1.2.1.11), encoded by 1221245.3.718_2.peg.
- Choline + NAD+ -> betaine aldehyde + H+ + NADH in the cytosol. choline dehydrogenase (EC 1.1.1.-, 1.1.1.1), encoded by B741_RS0116185.
- betaine aldehyde + H2O + NAD+ -> glycine betaine + 2 H+ + NADH in the cytosol. betaine-aldehyde dehydrogenase (EC 1.2.1.8), encoded by B741_RS0116180.
- betaine aldehyde + H2O + NADP+ -> glycine betaine + 2 H+ + NADPH in the cytosol. betaine-aldehyde dehydrogenase (EC 1.2.1.8), encoded by B741_RS0116180.
- O2 + D-proline -> 1-pyrroline-2-carboxylate + Hydrogen peroxide + H+ in the cytosol. pro-D[c]:oxygen oxidoreductase (deaminating) (EC 1.4.3.3), encoded by B741_RS0108775.
- H+ + 3-hydroxypyruvate + NADH <-> D-glycerate + NAD+ in the cytosol. glycerate dehydrogenase (EC 1.1.1.29), encoded by B741_RS0111165.
- H+ + 3-hydroxypyruvate + NADPH <-> D-glycerate + NADP+ in the cytosol. Glycerate dehydrogenase (NADP) (EC 1.1.1.79, 1.1.1.81), encoded by B741_RS0111165.
- L-homoserine + NAD+ <-> L-Aspartate 4-semialdehyde + H+ + NADH in the cytosol. homoserine dehydrogenase (NADH) (EC 1.1.1.3), encoded by 1221245.3.3524.peg or 1221245.3.50.peg.
- L-homoserine + NADP+ <-> L-Aspartate 4-semialdehyde + H+ + NADPH in the cytosol. homoserine dehydrogenase (NADPH) (EC 1.1.1.3), encoded by 1221245.3.3524.peg or 1221245.3.50.peg.
- ATP + L-homoserine -> ADP + H+ + O-phosphonato-L-homoserine(2-) in the cytosol. homoserine kinase (EC 2.7.1.39), encoded by 1221245.3.950_6.peg.
- H2O + O-phosphonato-L-homoserine(2-) -> phosphate + L-threonine in the cytosol. Threonine Synthase (EC 4.2.3.1), encoded by 1221245.3.3525.peg.
- L-threonine -> 2-Oxobutanoate + Ammonium in the cytosol. L-Threonine Deaminase (EC 4.3.1.19), encoded by 1221245.3.1696_2.peg or 1221245.3.1697_2.peg or 1221245.3.2602_2.peg or 1221245.3.3582_3.peg.
- 3-Phospho-D-glycerate + NAD+ <-> 3-phosphonatooxypyruvate(3-) + H+ + NADH in the cytosol. 3-Phospho-D-glycerateNAD+ 2-oxidoreductase (EC 1.1.1.95), encoded by 1221245.3.743.peg.
- 3-phosphonatooxypyruvate(3-) + L-glutamate -> 2-Oxoglutarate + O-Phospho-L-serine in the cytosol. Phosphoserine Transaminase (EC 2.6.1.52), encoded by 1221245.3.536_2.peg.
- H2O + O-Phospho-L-serine -> phosphate + L-serine in the cytosol. Phosphoserine Phosphatase (L-Serine) (EC 3.1.3.3), encoded by 1221245.3.1734_4.peg or 1221245.3.2584_4.peg or 1221245.3.2843_4.peg or 1221245.3.364_4.peg or 1221245.3.76_4.peg.
- L-serine + 5,6,7,8-Tetrahydrofolate <-> Glycine + H2O + 5,10-Methylenetetrahydrofolate in the cytosol. Glycine Hydroxymethyltransferase, Reversible (EC 2.1.2.1), encoded by 1221245.3.2134.peg.
- Glycine + H+ + Lipoylprotein -> S-Aminomethyldihydrolipoylprotein + CO2 in the cytosol. glycine-cleavage complex (EC 1.4.4.2), encoded by B741_RS0105700 or B741_RS0111650.
- S-Aminomethyldihydrolipoylprotein + 5,6,7,8-Tetrahydrofolate -> Dihydrolipolprotein + 5,10-Methylenetetrahydrofolate + Ammonium in the cytosol. glycine cleavage complex (EC 2.1.2.10), encoded by B741_RS0118275 and unknown gene.
- Dihydrolipolprotein + NAD+ -> H+ + Lipoylprotein + NADH in the cytosol. glycine-cleavage complex (EC 1.8.1.4), encoded by B741_RS0110020 or ((B741_RS0105700 or B741_RS0111650) and B741_RS0118275) or unknown genes and B741_RS0118275).
- D-serine -> Ammonium + Pyruvate in the cytosol. d_Serine deaminase (EC 4.3.1.18), encoded by B741_RS0115945.

Genes: B741_RS0108845, 1221245.3.718_2.peg, 1221245.3.8.peg, B741_RS0116180, B741_RS0116185, B741_RS0108775, B741_RS0105700, B741_RS0111650, B741_RS0118275, B741_RS0110020, 1221245.3.2134.peg, B741_RS0111165, 1221245.3.3524.peg, 1221245.3.50.peg, 1221245.3.950_6.peg, 1221245.3.743.peg, 1221245.3.536_2.peg, 1221245.3.1734_4.peg, 1221245.3.2584_4.peg, 1221245.3.2843_4.peg, 1221245.3.364_4.peg, 1221245.3.76_4.peg, B741_RS0115945, 1221245.3.1696_2.peg, 1221245.3.1697_2.peg, 1221245.3.2602_2.peg, 1221245.3.3582_3.peg, 1221245.3.3525.peg

Subsystem: Glycine, serine, alanine, and threonine metabolism